Glyoxylate and dicarboxylate metabolism in Rhodospirillum rubrum F11
Subsystem of Path2Models BMID000000142546, a genome-scale metabolic model of Rhodospirillum rubrum F11. It holds 32 reactions and 41 genes.
The model assigns no subsystems; reactions are grouped by the KEGG pathway of their KEGG reaction, so a group may be only a fragment of its pathway. Arrows are two-way because the pipeline did not curate directions.

- H2O + cis-aconitate(3-) <-> isocitrate(3-) in the intracellular. isocitrate hydro-lyase (cis-aconitate-forming) (EC 4.2.1.3), encoded by F11_17980.
- H2O + cis-aconitate(3-) <-> citrate in the intracellular. citrate hydro-lyase (cis-aconitate-forming) (EC 4.2.1.3, 4.2.1.4), encoded by F11_17980.
- H2O + acetyl-CoA(4-) + oxaloacetate <-> H(+) + CoA + citrate in the intracellular. acetyl-CoA:oxaloacetate C-acetyltransferase (thioester-hydrolysing) (EC 2.3.3.1, 2.3.3.3, 4.1.3.7), encoded by F11_08255 or F11_06215.
- CoA + acetoacetyl-CoA(4-) <-> 2 acetyl-CoA(4-) in the intracellular. Acetyl-CoA:acetyl-CoA C-acetyltransferase (EC 2.3.1.16, 2.3.1.9), encoded by F11_01385 or F11_07130 or F11_07590 or F11_10000 or F11_17360.
- acetyl-CoA(4-) + glyoxylate <-> (S)-malyl-CoA in the intracellular. (3S)-3-carboxy-3-hydroxypropanoyl-CoA glyoxylate-lyase (acetyl-CoA-forming) (EC 4.1.3.24), encoded by F11_01090.
- H(+) + L-glutamine zwitterion + ADP + phosphate <-> NH4(+) + ATP + L-glutamate in the intracellular. L-Glutamate:ammonia ligase (ADP-forming) (EC 6.3.1.2), encoded by F11_06475 or F11_06480 or F11_10690 or F11_10725.
- glycine + (6S)-5,6,7,8-tetrahydrofolate + NAD(+) <-> NADH(2-) + CO(2) + NH4(+) + (6R)-5,10-methylenetetrahydrofolate in the intracellular. glycine synthase (EC 1.4.4.2, 1.8.1.4, 2.1.2.10), encoded by F11_15625 or F11_15630.
- formate + NAD(+) <-> NADH(2-) + CO(2) in the intracellular. Formate:NAD+ oxidoreductase (EC 1.2.1.2), encoded by F11_01635.
- CO(2) + crotonoyl-CoA(4-) + NADPH <-> (2S)-ethylmalonyl-CoA + NADP(+) in the intracellular. ethylmalonyl-CoA:NADP+ oxidoreductase (decarboxylating) (EC 1.3.1.85), encoded by F11_15690.
- (2S)-ethylmalonyl-CoA <-> (S)-ethylmalonyl-CoA in the intracellular. (2S)-ethylmalonyl-CoA epimerase (EC 5.1.99.1), encoded by F11_08115.
- (S)-ethylmalonyl-CoA <-> methylsuccinyl-CoA in the intracellular. (2R)-ethylmalonyl-CoA CoA-carbonylmutase, encoded by F11_15685.
- AH2 + mesaconyl-C1-CoA <-> methylsuccinyl-CoA + an oxidized electron acceptor in the intracellular. methylsuccinyl-CoA:acceptor 2,3-oxidoreductase, encoded by F11_15695.
- AH2 + glyoxylate <-> glycolate + an oxidized electron acceptor in the intracellular. glycolate:acceptor 2-oxidoreductase (EC 1.1.99.14), encoded by F11_10290.
- H(+) + NADPH + glyoxylate <-> glycolate + NADP(+) in the intracellular. glycolate:NADP+ oxidoreductase (EC 1.1.1.26, 1.1.1.79), encoded by F11_10290.
- H2O + 2-phosphonatoglycolate(3-) <-> glycolate + phosphate in the intracellular. 2-Phosphoglycolate phosphohydrolase (EC 3.1.3.18), encoded by F11_08675 or F11_10055 or F11_13655 or F11_15525.
- hydrogen peroxide + glyoxylate <-> glycolate + dioxygen in the intracellular. Glycolate:oxygen 2-oxidoreductase (EC 1.1.3.-, 1.1.3.15), encoded by F11_10290.
- H(+) + NADH(2-) + glyoxylate <-> glycolate + NAD(+) in the intracellular. Glycolate:NAD+ oxidoreductase (EC 1.1.1.26, 1.1.1.29, 1.1.1.79), encoded by F11_10290.
- H(+) + NADH(2-) + oxaloacetate <-> NAD(+) + (S)-malate in the intracellular. (S)-malate:NAD+ oxidoreductase (EC 1.1.1.299, 1.1.1.37, 1.1.1.38), encoded by F11_06265.
- H(+) + NADH(2-) + 3-hydroxypyruvate <-> D-glycerate + NAD(+) in the intracellular. D-Glycerate:NAD+ 2-oxidoreductase (EC 1.1.1.26, 1.1.1.29, 1.1.1.79, 1.1.1.81), encoded by F11_10290 or F11_12660.
- H(+) + 3-hydroxypyruvate + NADPH <-> D-glycerate + NADP(+) in the intracellular. D-Glycerate:NADP+ 2-oxidoreductase (EC 1.1.1.79, 1.1.1.81, 1.1.1.92), encoded by F11_10290 or F11_12660.
- H(+) + acetoacetyl-CoA(4-) + NADPH <-> (R)-3-hydroxybutanoyl-CoA(4-) + NADP(+) in the intracellular. (R)-3-Hydroxybutanoyl-CoA:NADP+ oxidoreductase (EC 1.1.1.36), encoded by F11_01380.
- 2 H(+) + 3-phospho-D-glycerate + 2-phosphonatoglycolate(3-) <-> D-ribulose 1,5-bisphosphate(4-) + dioxygen in the intracellular. D-Ribulose 1,5-bisphosphate oxygenase (EC 4.1.1.-, 4.1.1.39), encoded by F11_10265 or F11_12335.
- 2 H2O + dioxygen <-> 2 hydrogen peroxide in the intracellular. hydrogen-peroxide:hydrogen-peroxide oxidoreductase (EC 1.11.1.21, 1.11.1.6), encoded by F11_07005 or F11_12785.
- (6R)-5,10-methylenetetrahydrofolate + H2O + glycine <-> L-serine + (6S)-5,6,7,8-tetrahydrofolate in the intracellular. 5,10-Methylenetetrahydrofolate:glycine hydroxymethyltransferase (EC 2.1.2.1), encoded by F11_05890 or F11_09395 or F11_15630.
- L-serine + glyoxylate <-> glycine + 3-hydroxypyruvate in the intracellular. L-Serine:glyoxylate aminotransferase (EC 2.6.1.45), encoded by F11_05890 or F11_09395.
- 3-hydroxypyruvate <-> 2-hydroxy-3-oxopropanoate in the intracellular. hydroxypyruvate aldose-ketose-isomerase (EC 5.3.1.22), encoded by F11_12860.
- H2O + 10-formyltetrahydrofolate(2-) <-> H(+) + formate + (6S)-5,6,7,8-tetrahydrofolate in the intracellular. 10-Formyltetrahydrofolate amidohydrolase (EC 3.5.1.10), encoded by F11_02850.
- succinyl-CoA(5-) <-> (R)-methylmalonyl-CoA(5-) in the intracellular. (R)-Methylmalonyl-CoA CoA-carbonylmutase (EC 5.4.99.2), encoded by F11_12735 or F11_12740.
- (R)-methylmalonyl-CoA(5-) <-> (S)-methylmalonyl-CoA(5-) in the intracellular. Methylmalonyl-CoA epimerase (EC 5.1.99.1), encoded by F11_08115.
- H(+) + (S)-methylmalonyl-CoA(5-) + ADP + phosphate <-> ATP + bicarbonate + propionyl-CoA(4-) in the intracellular. Propanoyl-CoA:carbon-dioxide ligase (ADP-forming) (EC 6.4.1.3), encoded by F11_00265 or F11_00270.
- glyoxylate + propionyl-CoA(4-) <-> (2R,3S)-β-methylmalyl-CoA in the intracellular. L-erythro-3-Methylmalyl-CoA glyoxylate-lyase (propanoyl-CoA-forming) (EC 4.1.3.24), encoded by F11_01090.
- H2O + mesaconyl-C1-CoA <-> (2R,3S)-β-methylmalyl-CoA in the intracellular. R05076, encoded by F11_06220.

Genes: F11_17980, F11_08255, F11_06215, F11_06265, F11_01385, F11_07130, F11_07590, F11_10000, F11_17360, F11_06475, F11_06480, F11_10690, F11_10725, F11_05890, F11_09395, F11_15630, F11_10290, F11_12660, F11_12735, F11_12740, F11_08115, F11_00265, F11_00270, F11_12860, F11_02850, F11_01635, F11_01090, F11_10265, F11_12335, F11_08675, F11_10055, F11_13655, F11_15525, F11_01380, F11_15690, F11_15685, F11_15695, F11_06220, F11_15625, F11_07005, F11_12785